A KEGG organism pathway
Organism: Agaricus bisporus var. bisporus H97 (Eukaryotes > Fungi > Basidiomycetes > Agaricomycetes)
Genes are placed on KEGG's reference pathway by orthology. The organism may not use every step.

Interactions and regulation (reference wiring, genes placed by orthology)
- AGABI2DRAFT_196016/AGABI2DRAFT_225478 binds AGABI2DRAFT_194293/AGABI2DRAFT_186885/AGABI2DRAFT_73525 and AGABI2DRAFT_191676.
- AGABI2DRAFT_191946 activates AGABI2DRAFT_191676.
- AGABI2DRAFT_192419 activates AGABI2DRAFT_192046 group (AGABI2DRAFT_192046, AGABI2DRAFT_191372, AGABI2DRAFT_136640, AGABI2DRAFT_193116, AGABI2DRAFT_118575, AGABI2DRAFT_184882).
- AGABI2DRAFT_195066 binds AGABI2DRAFT_194769/AGABI2DRAFT_153873.
- AGABI2DRAFT_193127/AGABI2DRAFT_195998 binds AGABI2DRAFT_193086.
- AGABI2DRAFT_198218 binds AGABI2DRAFT_193086 and AGABI2DRAFT_115061.

Genes
- AGABI2DRAFT_194769 (AGABI2DRAFT194769): hypothetical protein [K10956]
- AGABI2DRAFT_153873 (AGABI2DRAFT153873): hypothetical protein [K09481]
- AGABI2DRAFT_194214 (AGABI2DRAFT194214): hypothetical protein [K12275]
- AGABI2DRAFT_192134 (AGABI2DRAFT192134): hypothetical protein [K09540]
- AGABI2DRAFT_191861 (AGABI2DRAFT191861): hypothetical protein [K12666]
- AGABI2DRAFT_208031 (AGABI2DRAFT208031): hypothetical protein [K12667]
- AGABI2DRAFT_202912 (AGABI2DRAFT202912): hypothetical protein [K12668]
- AGABI2DRAFT_190476 (AGABI2DRAFT190476): hypothetical protein [K12669]
- AGABI2DRAFT_190864 (AGABI2DRAFT190864): hypothetical protein [K12670]
- AGABI2DRAFT_193103 (AGABI2DRAFT193103): oligosaccharyl transferase STT3 subunit [K07151; EC 2.4.99.18]
- AGABI2DRAFT_217075 (AGABI2DRAFT217075): hypothetical protein [K01228; EC 3.2.1.106]
- AGABI2DRAFT_210009 (AGABI2DRAFT210009): hypothetical protein [K09486]
- hspD (AGABI2DRAFT195173): heat shock hsp70 protein [K09490; EC 5.6.1.10]
- AGABI2DRAFT_192021 (AGABI2DRAFT192021): hypothetical protein [K09521]
- AGABI2DRAFT_196227 (AGABI2DRAFT196227): hypothetical protein [K09523]
- AGABI2DRAFT_65345 (AGABI2DRAFT65345): hypothetical protein [K14002]
- AGABI2DRAFT_184582 (AGABI2DRAFT184582): hypothetical protein [K09487]
- AGABI2DRAFT_222103 (AGABI2DRAFT222103): hypothetical protein [K05546; EC 3.2.1.207]
- AGABI2DRAFT_67068 (AGABI2DRAFT67068): hypothetical protein [K08288]
- AGABI2DRAFT_194180 (AGABI2DRAFT194180): hypothetical protein [K01230; EC 3.2.1.113]
- AGABI2DRAFT_176302 (AGABI2DRAFT176302): hypothetical protein [K23741; EC 3.2.1.209]
- AGABI2DRAFT_181939 (AGABI2DRAFT181939): hypothetical protein [K23741; EC 3.2.1.209]
- AGABI2DRAFT_222683 (AGABI2DRAFT222683): hypothetical protein [K23741; EC 3.2.1.209]
- AGABI2DRAFT_206040 (AGABI2DRAFT206040): hypothetical protein [K23741; EC 3.2.1.209]
- AGABI2DRAFT_222139 (AGABI2DRAFT222139): hypothetical protein [K10082]
- AGABI2DRAFT_191946 (AGABI2DRAFT191946): hypothetical protein [K14003]
- AGABI2DRAFT_191676 (AGABI2DRAFT191676): GTP-binding protein sar1 [K07953; EC 3.6.5.-]
- AGABI2DRAFT_196016 (AGABI2DRAFT196016): hypothetical protein [K14004]
- AGABI2DRAFT_225478 (AGABI2DRAFT225478): hypothetical protein [K14005]
- AGABI2DRAFT_194293 (AGABI2DRAFT194293): copii coat protein [K14006]
- AGABI2DRAFT_186885 (AGABI2DRAFT186885): hypothetical protein [K14007]
- AGABI2DRAFT_73525 (AGABI2DRAFT73525): CPII coat sec24 protein [K14007]
- AGABI2DRAFT_179844 (AGABI2DRAFT179844): hypothetical protein [K11718; EC 2.4.1.-]
- AGABI2DRAFT_184525 (AGABI2DRAFT184525): hypothetical protein [K10084]
- AGABI2DRAFT_192046 (AGABI2DRAFT192046): hypothetical protein [K09580; EC 5.3.4.1]
- AGABI2DRAFT_191372 (AGABI2DRAFT191372): hypothetical protein [K09584; EC 5.3.4.1]
- AGABI2DRAFT_136640 (AGABI2DRAFT136640): hypothetical protein [K09584; EC 5.3.4.1]
- AGABI2DRAFT_193116 (AGABI2DRAFT193116): hypothetical protein [K09584; EC 5.3.4.1]
- AGABI2DRAFT_118575 (AGABI2DRAFT118575): hypothetical protein [K09584; EC 5.3.4.1]
- AGABI2DRAFT_184882 (AGABI2DRAFT184882): hypothetical protein [K13984; EC 5.3.4.1]
- AGABI2DRAFT_192419 (AGABI2DRAFT192419): hypothetical protein [K10976; EC 1.8.4.-]
- AGABI2DRAFT_190556 (AGABI2DRAFT190556): hypothetical protein [K10088]
- AGABI2DRAFT_195066 (AGABI2DRAFT195066): hypothetical protein [K14009]
- AGABI2DRAFT_193623 (AGABI2DRAFT193623): hypothetical protein [K13989]
- AGABI2DRAFT_208591 (AGABI2DRAFT208591): hypothetical protein [K13989]
- AGABI2DRAFT_193127 (AGABI2DRAFT193127): hypothetical protein [K24348]
- AGABI2DRAFT_195998 (AGABI2DRAFT195998): hypothetical protein [K14012]
- AGABI2DRAFT_193086 (AGABI2DRAFT193086): hypothetical protein [K13525]
- AGABI2DRAFT_198218 (AGABI2DRAFT198218): hypothetical protein [K14015]
- AGABI2DRAFT_115061 (AGABI2DRAFT115061): hypothetical protein [K14016]
- hspB (AGABI2DRAFT133986): putative heat shock hsp70 protein [K03283]
- hspA (AGABI2DRAFT190759): heat shock HSP70 protein [K03283]
- AGABI2DRAFT_79769 (AGABI2DRAFT79769): hypothetical protein [K03283]
- AGABI2DRAFT_201378 (AGABI2DRAFT201378): hypothetical protein [K09503]
- AGABI2DRAFT_190689 (AGABI2DRAFT190689): hypothetical protein [K09503]
- AGABI2DRAFT_66759 (AGABI2DRAFT66759): hypothetical protein [K09507]
- AGABI2DRAFT_193214 (AGABI2DRAFT193214): hypothetical protein [K09518]
- AGABI2DRAFT_190809 (AGABI2DRAFT190809): hypothetical protein [K04079]
- AGABI2DRAFT_190650 (AGABI2DRAFT190650): hypothetical protein [K09562]
- AGABI2DRAFT_205955 (AGABI2DRAFT205955): hypothetical protein [K13993]
- AGABI2DRAFT_188751 (AGABI2DRAFT188751): hypothetical protein [K13993]
- AGABI2DRAFT_148501 (AGABI2DRAFT148501): hypothetical protein [K13719; EC 3.1.2.-]
- AGABI2DRAFT_64631 (AGABI2DRAFT64631): hypothetical protein [K14018]
- AGABI2DRAFT_192582 (AGABI2DRAFT192582): hypothetical protein [K10839]
- AGABI2DRAFT_213246 (AGABI2DRAFT213246): hypothetical protein [K04523]
- AGABI2DRAFT_204626 (AGABI2DRAFT204626): hypothetical protein [K11863; EC 3.4.22.-]
- AGABI2DRAFT_224380 (AGABI2DRAFT224380): hypothetical protein [K10597; EC 2.3.2.27]
- AGABI2DRAFT_207881 (AGABI2DRAFT207881): hypothetical protein [K03237]
- AGABI2DRAFT_37330 (AGABI2DRAFT37330): hypothetical protein [K08852; EC 2.7.11.1, 3.1.26.-]
- AGABI2DRAFT_118987 (AGABI2DRAFT118987): hypothetical protein [K10661; EC 2.3.2.27]
- AGABI2DRAFT_190722 (AGABI2DRAFT190722): hypothetical protein [K10578; EC 2.3.2.23]
- AGABI2DRAFT_71166 (AGABI2DRAFT71166): hypothetical protein [K04554; EC 2.3.2.23]
- AGABI2DRAFT_195199 (AGABI2DRAFT195199): hypothetical protein [K10575; EC 2.3.2.23]
- AGABI2DRAFT_195197 (AGABI2DRAFT195197): hypothetical protein [K04555; EC 2.3.2.23]
- AGABI2DRAFT_195337 (AGABI2DRAFT195337): hypothetical protein [K14022]
- AGABI2DRAFT_69892 (AGABI2DRAFT69892): hypothetical protein [K10601; EC 2.3.2.27]
- AGABI2DRAFT_221860 (AGABI2DRAFT221860): hypothetical protein [K14026]
- AGABI2DRAFT_137870 (AGABI2DRAFT137870): hypothetical protein [K06689; EC 2.3.2.23]
- AGABI2DRAFT_139777 (AGABI2DRAFT139777): hypothetical protein [K03868; EC 2.3.2.32]
- AGABI2DRAFT_190295 (AGABI2DRAFT190295): hypothetical protein [K03094]

This pathway is Protein processing in endoplasmic reticulum - Agaricus bisporus var. bisporus H97.
KEGG pathway abv04141
Class: Genetic Information Processing > Folding, sorting and degradation
